Inositol phosphate metabolism in Bacteroides vulgatus ERR2230086
Subsystem of AGORA2 Bacteroides vulgatus ERR2230086, a genome-scale metabolic model of Bacteroides vulgatus ERR2230086, version 2.01. It holds 4 reactions and 2 genes.

reaction | equation | compartment | EC | gene rule | PMID
Myo-inositol-1-phosphate isomerase | 1D-myo-inositol 1-phosphate(2-) <=> D-Glucose 6-phosphate | cytosol | 5.5.1.4 | ERR2230086.contigs.RAST.CDS.2936 | -
Myo-Inositol 1-Phosphatase | H2O + 1D-myo-inositol 1-phosphate(2-) => myo-inositol + phosphate | cytosol | 3.1.3.25 | ERR2230086.contigs.RAST.CDS.3341 | -
Myo-Inositol 3-Phosphatase | H2O + 1D-myo-inositol 3-phosphate(2-) => myo-inositol + phosphate | cytosol | 3.1.3.25 | ERR2230086.contigs.RAST.CDS.3341 | -
Myo-Inositol 4-Phosphatase | H2O + 1D-myo-inositol 4-phosphate(2-) => myo-inositol + phosphate | cytosol | 3.1.3.25 | ERR2230086.contigs.RAST.CDS.3341 | -